AGORA2 Kluyvera intermedia NBRC 102594 ATCC 33110: Glycerophospholipid metabolism (part 1 of 2)
Organism: Kluyvera intermedia NBRC 102594 ATCC 33110
190 reactions and 26 genes.
Reactions are grouped by the subsystem they have in other AGORA2 strains.

1. 14-methyl-hexa-decanoyl-ACP[acyl-carrier-protein] transferase (AIHPDCOATA), EC 2.3.1.180
   14-methyl-hexa-decanoyl-ACP + CoA <=> acyl carrier protein + fa12coa,Anteiso-C17:0 CoA Anteisoheptadecanoyl-CoA  (cytoplasm)
   Genes: KIN01S_RS15800 or KIN01S_RS09560

2. 2-methylbutanoyl-CoA[acyl-carrier-protein] transferase (2MBCOATA), EC 2.3.1.180
   2-methylbutanoyl-CoA(4-) + acyl carrier protein <=> 2-methylbutanoyl-ACP,2-methylbutyryl-ACP + CoA  (cytoplasm)
   Genes: KIN01S_RS09560 or KIN01S_RS15800

3. 12-methyl-tetra-decanoyl-ACP[acyl-carrier-protein] transferase (AIPDCOATA), EC 2.3.1.180
   12-methyl-tetra-decanoyl-ACP + CoA <=> acyl carrier protein + fa4coa,Anteiso-C15:0 CoA Anteisopentadecanoyl-CoA  (cytoplasm)
   Genes: KIN01S_RS09560 or KIN01S_RS15800

4. 2-methylpropionyl-CoA[acyl-carrier-protein] transferase (IBCOATA), EC 2.3.1.180
   acyl carrier protein + isobutyryl-CoA(4-) <=> 2-methylpropionyl-ACP,isobutyryl-ACP + CoA  (cytoplasm)
   Genes: KIN01S_RS09560 or KIN01S_RS15800

5. 14-methyl-pentadecanoyl-ACP[acyl-carrier-protein] transferase (IHDCOATA), EC 2.3.1.180
   14-methyl-pentadecanoyl-ACP + CoA <=> acyl carrier protein + fa6coa,Iso-C16:0 CoA Isohexadecanoyl-CoA  (cytoplasm)
   Genes: KIN01S_RS15800 or KIN01S_RS09560

6. 15-methyl-hexa-decanoyl-ACP[acyl-carrier-protein] transferase (IHPDCOATA), EC 2.3.1.180
   15-methyl-hexa-decanoyl-ACP + CoA <=> acyl carrier protein + fa11coa, Iso-C17:0 CoA Isoheptadecanoyl-CoA  (cytoplasm)
   Genes: KIN01S_RS09560 or KIN01S_RS15800

7. 13-methyl-tetra-decanoyl-ACP[acyl-carrier-protein] transferase (IPDCOATA), EC 2.3.1.180
   13-methyl-tetra-decanoyl-ACP + CoA <=> acyl carrier protein + fa3coa,Iso-C15:0 CoA Isopentadecanoyl-CoA  (cytoplasm)
   Genes: KIN01S_RS09560 or KIN01S_RS15800

8. 12-methyl-tridecanoyl-ACP[acyl-carrier-protein] transferase (ITDCOATA), EC 2.3.1.180
   12-methyl-tridecanoyl-ACP + CoA <=> acyl carrier protein + fa1coa,Iso-C14:0 CoA Isotetradecanoyl-CoA  (cytoplasm)
   Genes: KIN01S_RS15800 or KIN01S_RS09560

9. 3-methylbutanoyl-CoA[acyl-carrier-protein] transferase (IVCOATA), EC 2.3.1.180
   acyl carrier protein + Isovaleryl-CoA <=> 3-methylbutanoyl-ACP,isovaleryl-ACP + CoA  (cytoplasm)
   Genes: KIN01S_RS09560 or KIN01S_RS15800

10. hexadecanoyl-ACP[acyl-carrier-protein] transferase (PMTCOATA), EC 2.3.1.180
   CoA + Palmitoyl-ACP (n-C16:0ACP) <=> acyl carrier protein + Palmitoyl-CoA (n-C16:0CoA)  (cytoplasm)
   Genes: KIN01S_RS09560 or KIN01S_RS15800

11. stearyl-ACP[acyl-carrier-protein] transferase (STCOATA), EC 2.3.1.180
   CoA + Octadecanoyl-ACP (n-C18:0ACP) <=> acyl carrier protein + Stearoyl-CoA (n-C18:0CoA)  (cytoplasm)
   Genes: KIN01S_RS15800 or KIN01S_RS09560

12. tetradecanoyl-ACP[acyl-carrier-protein] transferase (TDCOATA), EC 2.3.1.180
   CoA + Myristoyl-ACP (n-C14:0ACP) <=> acyl carrier protein + Tetradecanoyl-CoA (n-C14:0CoA)  (cytoplasm)
   Genes: KIN01S_RS15800 or KIN01S_RS09560

13. myristoyl-1-acylglycerol-3-phosphate O-acyltransferase (ACOAAGPAT140), EC 2.3.1.51
   1-tetradecanoyl-sn-glycerol 3-phosphate + Tetradecanoyl-CoA (n-C14:0CoA) => CoA + 1,2-ditetradecanoyl-sn-glycerol 3-phosphate  (cytoplasm)
   Genes: KIN01S_RS11475

14. CDP-diacylglycerol synthetase (n-C14:0) (DASYN140), EC 2.7.7.41
   CTP + H+ + 1,2-ditetradecanoyl-sn-glycerol 3-phosphate => CDP-1,2-ditetradecanoylglycerol + Diphosphate  (cytoplasm)
   Genes: KIN01S_RS01060

15. CDP-Diacylglycerol pyrophostatase (n-C14:0) (CDAPPA140), EC 3.6.1.26
   CDP-1,2-ditetradecanoylglycerol + H2O => CMP + 2 H+ + 1,2-ditetradecanoyl-sn-glycerol 3-phosphate  (cytoplasm)
   Genes: KIN01S_RS10140

16. Phosphatidylglycerol synthase (n-C14:0) (PGSA140), EC 2.7.8.5
   CDP-1,2-ditetradecanoylglycerol + Glycerol 3-phosphate => CMP + H+ + Phosphatidylglycerophosphate (ditetradecanoyl, n-C14:0)  (cytoplasm)
   Genes: KIN01S_RS17645

17. phosphatidylglycerol phosphate phosphatase (n-C14:0) (PGPP140), EC 3.1.3.27
   H2O + Phosphatidylglycerophosphate (ditetradecanoyl, n-C14:0) => Phosphatidylglycerol (ditetradecanoyl, n-C14:0) + phosphate  (cytoplasm)
   Genes: KIN01S_RS04465 or KIN01S_RS15270

18. myristoyl-cardiolipin synthase (CLPNS140), EC 2.7.8.-
   2 Phosphatidylglycerol (ditetradecanoyl, n-C14:0) <=> cardiolipin (tetratetradecanoyl, n-C14:0) + Glycerol  (cytoplasm)
   Genes: KIN01S_RS18795

19. palmitoyl-cardiolipin synthase (CLPNS160), EC 2.7.8.-
   2 Phosphatidylglycerol (dihexadecanoyl, n-C16:0) <=> cardiolipin (tetrahexadecanoyl, n-C16:0) + Glycerol  (cytoplasm)
   Genes: KIN01S_RS18795

20. stearoyl-cardiolipin synthase (CLPNS180), EC 2.7.8.-
   2 Phosphatidylglycerol (dioctadecanoyl, n-C18:0) <=> cardiolipin (tetraoctadecanoyl, n-C18:0) + Glycerol  (cytoplasm)
   Genes: KIN01S_RS18795

21. anteisopentadecanoyl-cardiolipin synthase (CLPNSAI15), EC 2.7.8.-
   2 Phosphatidylglycerol (12-methyl-tetradecanoyl, anteiso-C15) <=> cardiolipin (12-methyl-tetradecanoyl, anteiso-C15) + Glycerol  (cytoplasm)
   Genes: KIN01S_RS18795

22. anteisoheptadecanoyl-cardiolipin synthase (CLPNSAI17), EC 2.7.8.-
   2 Phosphatidylglycerol (14-methyl-hexadecanoyl, anteiso-C17) <=> cardiolipin (14-methyl-hexadecanoyl, anteiso-C17) + Glycerol  (cytoplasm)
   Genes: KIN01S_RS18795

23. isotetradecanoyl-cardiolipin synthase (CLPNSI14), EC 2.7.8.-
   2 Phosphatidylglycerol (12-methyltridecanoyl, iso-C14) <=> cardiolipin (12-methyl-tridecanoyl, iso-C14) + Glycerol  (cytoplasm)
   Genes: KIN01S_RS18795

24. isopentadecanoyl-cardiolipin synthase (CLPNSI15), EC 2.7.8.-
   2 Phosphatidylglycerol (13-methyltetradecanoyl, iso-C15) <=> cardiolipin (13-methyl-tetradecanoyl, iso-C15) + Glycerol  (cytoplasm)
   Genes: KIN01S_RS18795

25. isohexadecanoyl-cardiolipin synthase (CLPNSI16), EC 2.7.8.-
   2 Phosphatidylglycerol (14-methylpentadecanoyl, iso-C16) <=> cardiolipin (14-methyl-pentadecanoyl, iso-C16) + Glycerol  (cytoplasm)
   Genes: KIN01S_RS18795

26. isoheptadecanoyl-cardiolipin synthase (CLPNSI17), EC 2.7.8.-
   2 Phosphatidylglycerol (15-methyl-hexadecanoyl, iso-C17) <=> cardiolipin (15-methyl-hexadecanoyl, iso-C17) + Glycerol  (cytoplasm)
   Genes: KIN01S_RS18795

27. Glycerol dehydrogenase (GLYCDx), EC 1.1.1.6
   Glycerol + NAD+ => glycerone + H+ + NADH  (cytoplasm)
   Genes: KIN01S_RS14560 or KIN01S_RS12100

28. dihydroxyacetone kinase (DHAK), EC 2.7.1.29
   ATP + glycerone => ADP + Dihydroxyacetone phosphate + H+  (cytoplasm)
   Genes: KIN01S_RS14580

29. Alkaline Phosphatase (ALKP), EC 3.1.3.1
   Dihydroxyacetone phosphate + H2O => glycerone + phosphate  (cytoplasm)
   Genes: KIN01S_RS04680

30. Glycerol-3-Phosphate Dehydrogenase (NAD) (G3PD1), EC 1.1.1.94
   Glycerol 3-phosphate + NAD+ <=> Dihydroxyacetone phosphate + H+ + NADH  (cytoplasm)
   Genes: KIN01S_RS09910

31. Glycerol Kinase (GLYK), EC 2.7.1.30
   ATP + Glycerol => ADP + Glycerol 3-phosphate + H+  (cytoplasm)
   Genes: KIN01S_RS10160

32. glycerol-3-phosphate acyltransferase (C12:0) (G3PAT120), EC 2.3.1.15
   Dodecanoyl-ACP (n-C12:0ACP) + Glycerol 3-phosphate => 1-acyl-sn-glycerol 3-phosphate(2-) + acyl carrier protein  (cytoplasm)
   Genes: KIN01S_RS16080 or (KIN01S_RS15810 and KIN01S_RS11305)

33. 1-tetradecanoyl-sn-glycerol 3-phosphate O-acyltransferase (n-C12:0) (AGPAT120), EC 2.3.1.51
   1-acyl-sn-glycerol 3-phosphate(2-) + Dodecanoyl-ACP (n-C12:0ACP) => acyl carrier protein + 1,2-didodecanoyl-sn-glycerol 3-phosphate  (cytoplasm)
   Genes: KIN01S_RS11475

34. CDP-diacylglycerol synthetase (n-C12:0) (DASYN120), EC 2.7.7.41
   CTP + H+ + 1,2-didodecanoyl-sn-glycerol 3-phosphate => CDP-1,2-didodecanoylglycerol + Diphosphate  (cytoplasm)
   Genes: KIN01S_RS01060

35. CDP-Diacylglycerol pyrophostatase (n-C12:0) (CDAPPA120), EC 3.6.1.26
   CDP-1,2-didodecanoylglycerol + H2O => CMP + 2 H+ + 1,2-didodecanoyl-sn-glycerol 3-phosphate  (cytoplasm)
   Genes: KIN01S_RS10140

36. Phosphatidylglycerol synthase (n-C12:0) (PGSA120), EC 2.7.8.5
   CDP-1,2-didodecanoylglycerol + Glycerol 3-phosphate => CMP + H+ + Phosphatidylglycerophosphate (didodecanoyl, n-C12:0)  (cytoplasm)
   Genes: KIN01S_RS17645

37. phosphatidylglycerol phosphate phosphatase (n-C14:0) (PGPP120), EC 3.1.3.27
   H2O + Phosphatidylglycerophosphate (didodecanoyl, n-C12:0) => Phosphatidylglycerol (didodecanoyl, n-C12:0) + phosphate  (cytoplasm)
   Genes: KIN01S_RS04465 or KIN01S_RS15270

38. Phosphatidylserine syntase (n-C12:0) (PSSA120), EC 2.7.8.8
   CDP-1,2-didodecanoylglycerol + L-serine => CMP + H+ + phosphatidylserine (didodecanoyl, n-C12:0)  (cytoplasm)
   Genes: KIN01S_RS06475

39. Phosphatidylserine decarboxylase (n-C12:0) (PSD120), EC 4.1.1.65
   H+ + phosphatidylserine (didodecanoyl, n-C12:0) => CO2 + phosphatidylethanolamine (didodecanoyl, n-C12:0)  (cytoplasm)
   Genes: KIN01S_RS10400

40. Lysophospholipase L1 (2-acylglycerophosphotidate, n-C12:0) (LPLIPAL1A120), EC 3.1.1.5
   1-acyl-sn-glycerol 3-phosphate(2-) + H2O => laurate + Glycerol 3-phosphate + H+  (cytoplasm)
   Genes: KIN01S_RS14425

41. glycerol-3-phosphate acyltransferase (C14:0) (G3PAT140), EC 2.3.1.15
   Glycerol 3-phosphate + Myristoyl-ACP (n-C14:0ACP) => 1-tetradecanoyl-sn-glycerol 3-phosphate + acyl carrier protein  (cytoplasm)
   Genes: KIN01S_RS16080 or (KIN01S_RS15810 and KIN01S_RS11305)

42. 1-tetradecanoyl-sn-glycerol 3-phosphate O-acyltransferase (n-C14:0) (AGPAT140), EC 2.3.1.51
   1-tetradecanoyl-sn-glycerol 3-phosphate + Myristoyl-ACP (n-C14:0ACP) => acyl carrier protein + 1,2-ditetradecanoyl-sn-glycerol 3-phosphate  (cytoplasm)
   Genes: KIN01S_RS11475

43. Lysophospholipase L1 (2-acylglycerophosphotidate, n-C14:0) (LPLIPAL1A140), EC 3.1.1.5
   1-tetradecanoyl-sn-glycerol 3-phosphate + H2O => Glycerol 3-phosphate + H+ + tetradecanoate (n-C14:0)  (cytoplasm)
   Genes: KIN01S_RS14425

44. glycerol-3-phosphate acyltransferase (C14:1) (G3PAT141), EC 2.3.1.15
   Glycerol 3-phosphate + cis-tetradec-7-enoyl-[acyl-carrier protein] (n-C14:1) => 1-tetradec-7-enoyl-sn-glycerol 3-phosphate + acyl carrier protein  (cytoplasm)
   Genes: KIN01S_RS16080 or (KIN01S_RS15810 and KIN01S_RS11305)

45. 1-tetradec-7-enoyl-sn-glycerol 3-phosphate O-acyltransferase (n-C14:1) (AGPAT141), EC 2.3.1.51
   1-tetradec-7-enoyl-sn-glycerol 3-phosphate + cis-tetradec-7-enoyl-[acyl-carrier protein] (n-C14:1) => acyl carrier protein + 1,2-ditetradec-7-enoyl-sn-glycerol 3-phosphate  (cytoplasm)
   Genes: KIN01S_RS11475

46. CDP-diacylglycerol synthetase (n-C14:1) (DASYN141), EC 2.7.7.41
   CTP + H+ + 1,2-ditetradec-7-enoyl-sn-glycerol 3-phosphate => CDP-1,2-ditetradec-7-enoylglycerol + Diphosphate  (cytoplasm)
   Genes: KIN01S_RS01060

47. CDP-Diacylglycerol pyrophostatase (n-C14:1) (CDAPPA141), EC 3.6.1.26
   CDP-1,2-ditetradec-7-enoylglycerol + H2O => CMP + 2 H+ + 1,2-ditetradec-7-enoyl-sn-glycerol 3-phosphate  (cytoplasm)
   Genes: KIN01S_RS10140

48. Phosphatidylglycerol synthase (n-C14:1) (PGSA141), EC 2.7.8.5
   CDP-1,2-ditetradec-7-enoylglycerol + Glycerol 3-phosphate => CMP + H+ + Phosphatidylglycerophosphate (ditetradec-7-enoyl, n-C14:1)  (cytoplasm)
   Genes: KIN01S_RS17645

49. phosphatidylglycerol phosphate phosphatase (n-C14:1) (PGPP141), EC 3.1.3.27
   H2O + Phosphatidylglycerophosphate (ditetradec-7-enoyl, n-C14:1) => Phosphatidylglycerol (ditetradec-7-enoyl, n-C14:1) + phosphate  (cytoplasm)
   Genes: KIN01S_RS04465 or KIN01S_RS15270

50. Phosphatidylserine syntase (n-C14:1) (PSSA141), EC 2.7.8.8
   CDP-1,2-ditetradec-7-enoylglycerol + L-serine => CMP + H+ + phosphatidylserine (ditetradec-7-enoyl, n-C14:1)  (cytoplasm)
   Genes: KIN01S_RS06475

51. Phosphatidylserine decarboxylase (n-C14:1) (PSD141), EC 4.1.1.65
   H+ + phosphatidylserine (ditetradec-7-enoyl, n-C14:1) => CO2 + phosphatidylethanolamine (ditetradec-7-enoyl, n-C14:1)  (cytoplasm)
   Genes: KIN01S_RS10400

52. Lysophospholipase L1 (2-acylglycerophosphotidate, n-C14:1) (LPLIPAL1A141), EC 3.1.1.5
   1-tetradec-7-enoyl-sn-glycerol 3-phosphate + H2O => Glycerol 3-phosphate + H+ + tetradecenoate (n-C14:1)  (cytoplasm)
   Genes: KIN01S_RS14425

53. glycerol-3-phosphate acyltransferase (C16:0) (G3PAT160), EC 2.3.1.15
   Glycerol 3-phosphate + Palmitoyl-ACP (n-C16:0ACP) => 1-hexadecanoyl-sn-glycerol 3-phosphate + acyl carrier protein  (cytoplasm)
   Genes: KIN01S_RS16080 or (KIN01S_RS15810 and KIN01S_RS11305)

54. palmitoyl-1-acylglycerol-3-phosphate O-acyltransferase (ACOAAGPAT160), EC 2.3.1.51
   1-hexadecanoyl-sn-glycerol 3-phosphate + Palmitoyl-CoA (n-C16:0CoA) => CoA + 1,2-dihexadecanoyl-sn-glycerol 3-phosphate  (cytoplasm)
   Genes: KIN01S_RS11475

55. CDP-diacylglycerol synthetase (n-C16:0) (DASYN160), EC 2.7.7.41
   CTP + H+ + 1,2-dihexadecanoyl-sn-glycerol 3-phosphate => CDP-1,2-dihexadecanoylglycerol + Diphosphate  (cytoplasm)
   Genes: KIN01S_RS01060

56. CDP-Diacylglycerol pyrophostatase (n-C16:0) (CDAPPA160), EC 3.6.1.26
   CDP-1,2-dihexadecanoylglycerol + H2O => CMP + 2 H+ + 1,2-dihexadecanoyl-sn-glycerol 3-phosphate  (cytoplasm)
   Genes: KIN01S_RS10140

57. Phosphatidylglycerol synthase (n-C16:0) (PGSA160), EC 2.7.8.5
   CDP-1,2-dihexadecanoylglycerol + Glycerol 3-phosphate => CMP + H+ + Phosphatidylglycerophosphate (dihexadecanoyl, n-C16:0)  (cytoplasm)
   Genes: KIN01S_RS17645

58. phosphatidylglycerol phosphate phosphatase (n-C16:0) (PGPP160), EC 3.1.3.27
   H2O + Phosphatidylglycerophosphate (dihexadecanoyl, n-C16:0) => Phosphatidylglycerol (dihexadecanoyl, n-C16:0) + phosphate  (cytoplasm)
   Genes: KIN01S_RS04465 or KIN01S_RS15270

59. Phosphatidylserine syntase (n-C16:0) (PSSA160), EC 2.7.8.8
   CDP-1,2-dihexadecanoylglycerol + L-serine => CMP + H+ + phosphatidylserine (dihexadecanoyl, n-C16:0)  (cytoplasm)
   Genes: KIN01S_RS06475

60. Phosphatidylserine decarboxylase (n-C16:0) (PSD160), EC 4.1.1.65
   H+ + phosphatidylserine (dihexadecanoyl, n-C16:0) => CO2 + phosphatidylethanolamine (dihexadecanoyl, n-C16:0)  (cytoplasm)
   Genes: KIN01S_RS10400

61. 1-hexadecanoyl-sn-glycerol 3-phosphate O-acyltransferase (n-C16:0) (AGPAT160), EC 2.3.1.51
   1-hexadecanoyl-sn-glycerol 3-phosphate + Palmitoyl-ACP (n-C16:0ACP) => acyl carrier protein + 1,2-dihexadecanoyl-sn-glycerol 3-phosphate  (cytoplasm)
   Genes: KIN01S_RS11475

62. Lysophospholipase L1 (2-acylglycerophosphotidate, n-C16:0) (LPLIPAL1A160), EC 3.1.1.5
   1-hexadecanoyl-sn-glycerol 3-phosphate + H2O => Glycerol 3-phosphate + H+ + Hexadecanoate (n-C16:0)  (cytoplasm)
   Genes: KIN01S_RS14425

63. glycerol-3-phosphate acyltransferase (C16:1) (G3PAT161), EC 2.3.1.15
   Glycerol 3-phosphate + cis-hexadec-9-enoyl-[acyl-carrier protein] (n-C16:1) => 1-hexadec-9-enoyl-sn-glycerol 3-phosphate + acyl carrier protein  (cytoplasm)
   Genes: KIN01S_RS16080 or (KIN01S_RS11305 and KIN01S_RS15810)

64. 1-hexadec-7-enoyl-sn-glycerol 3-phosphate O-acyltransferase (n-C16:1) (AGPAT161), EC 2.3.1.51
   1-hexadec-9-enoyl-sn-glycerol 3-phosphate + cis-hexadec-9-enoyl-[acyl-carrier protein] (n-C16:1) => acyl carrier protein + 1,2-dihexadec-9-enoyl-sn-glycerol 3-phosphate  (cytoplasm)
   Genes: KIN01S_RS11475

65. CDP-diacylglycerol synthetase (n-C16:1) (DASYN161), EC 2.7.7.41
   CTP + H+ + 1,2-dihexadec-9-enoyl-sn-glycerol 3-phosphate => CDP-1,2-dihexadec-9-enoylglycerol + Diphosphate  (cytoplasm)
   Genes: KIN01S_RS01060

66. CDP-Diacylglycerol pyrophostatase (n-C16:1) (CDAPPA161), EC 3.6.1.26
   CDP-1,2-dihexadec-9-enoylglycerol + H2O => CMP + 2 H+ + 1,2-dihexadec-9-enoyl-sn-glycerol 3-phosphate  (cytoplasm)
   Genes: KIN01S_RS10140

67. Phosphatidylglycerol synthase (n-C16:1) (PGSA161), EC 2.7.8.5
   CDP-1,2-dihexadec-9-enoylglycerol + Glycerol 3-phosphate => CMP + H+ + Phosphatidylglycerophosphate (dihexadec-9-enoyl, n-C16:1)  (cytoplasm)
   Genes: KIN01S_RS17645

68. phosphatidylglycerol phosphate phosphatase (n-C16:1) (PGPP161), EC 3.1.3.27
   H2O + Phosphatidylglycerophosphate (dihexadec-9-enoyl, n-C16:1) => Phosphatidylglycerol (dihexadec-9-enoyl, n-C16:1) + phosphate  (cytoplasm)
   Genes: KIN01S_RS04465 or KIN01S_RS15270

69. Phosphatidylserine syntase (n-C16:1) (PSSA161), EC 2.7.8.8
   CDP-1,2-dihexadec-9-enoylglycerol + L-serine => CMP + H+ + phosphatidylserine (dihexadec-9-enoyl, n-C16:1)  (cytoplasm)
   Genes: KIN01S_RS06475

70. Phosphatidylserine decarboxylase (n-C16:1) (PSD161), EC 4.1.1.65
   H+ + phosphatidylserine (dihexadec-9-enoyl, n-C16:1) => CO2 + phosphatidylethanolamine (dihexadec-9enoyl, n-C16:1)  (cytoplasm)
   Genes: KIN01S_RS10400

71. Lysophospholipase L1 (2-acylglycerophosphotidate, n-C16:1) (LPLIPAL1A161), EC 3.1.1.5
   1-hexadec-9-enoyl-sn-glycerol 3-phosphate + H2O => Glycerol 3-phosphate + H+ + Hexadecenoate (n-C16:1)  (cytoplasm)
   Genes: KIN01S_RS14425

72. glycerol-3-phosphate acyltransferase (C18:0) (G3PAT180), EC 2.3.1.15
   Glycerol 3-phosphate + Octadecanoyl-ACP (n-C18:0ACP) => 1-octadecanoyl-sn-glycerol 3-phosphate + acyl carrier protein  (cytoplasm)
   Genes: KIN01S_RS16080 or (KIN01S_RS11305 and KIN01S_RS15810)

73. stearoyl-1-acylglycerol-3-phosphate O-acyltransferase (ACOAAGPAT180), EC 2.3.1.51
   1-octadecanoyl-sn-glycerol 3-phosphate + Stearoyl-CoA (n-C18:0CoA) => CoA + 1,2-dioctadecanoyl-sn-glycerol 3-phosphate  (cytoplasm)
   Genes: KIN01S_RS11475

74. CDP-diacylglycerol synthetase (n-C18:0) (DASYN180), EC 2.7.7.41
   CTP + H+ + 1,2-dioctadecanoyl-sn-glycerol 3-phosphate => CDP-1,2-dioctadecanoylglycerol + Diphosphate  (cytoplasm)
   Genes: KIN01S_RS01060

75. CDP-Diacylglycerol pyrophostatase (n-C18:0) (CDAPPA180), EC 3.6.1.26
   CDP-1,2-dioctadecanoylglycerol + H2O => CMP + 2 H+ + 1,2-dioctadecanoyl-sn-glycerol 3-phosphate  (cytoplasm)
   Genes: KIN01S_RS10140

76. Phosphatidylglycerol synthase (n-C18:0) (PGSA180), EC 2.7.8.5
   CDP-1,2-dioctadecanoylglycerol + Glycerol 3-phosphate => CMP + H+ + Phosphatidylglycerophosphate (dioctadecanoyl, n-C18:0)  (cytoplasm)
   Genes: KIN01S_RS17645

77. phosphatidylglycerol phosphate phosphatase (n-C18:0) (PGPP180), EC 3.1.3.27
   H2O + Phosphatidylglycerophosphate (dioctadecanoyl, n-C18:0) => Phosphatidylglycerol (dioctadecanoyl, n-C18:0) + phosphate  (cytoplasm)
   Genes: KIN01S_RS04465 or KIN01S_RS15270

78. Phosphatidylserine syntase (n-C18:0) (PSSA180), EC 2.7.8.8
   CDP-1,2-dioctadecanoylglycerol + L-serine => CMP + H+ + phosphatidylserine (dioctadecanoyl, n-C18:0)  (cytoplasm)
   Genes: KIN01S_RS06475

79. Phosphatidylserine decarboxylase (n-C18:0) (PSD180), EC 4.1.1.65
   H+ + phosphatidylserine (dioctadecanoyl, n-C18:0) => CO2 + phosphatidylethanolamine (dioctadecanoyl, n-C18:0)  (cytoplasm)
   Genes: KIN01S_RS10400

80. 1-octadecanoyl-sn-glycerol 3-phosphate O-acyltransferase (n-C18:0) (AGPAT180), EC 2.3.1.51
   1-octadecanoyl-sn-glycerol 3-phosphate + Octadecanoyl-ACP (n-C18:0ACP) => acyl carrier protein + 1,2-dioctadecanoyl-sn-glycerol 3-phosphate  (cytoplasm)
   Genes: KIN01S_RS11475

81. Lysophospholipase L1 (2-acylglycerophosphotidate, n-C18:0) (LPLIPAL1A180), EC 3.1.1.5
   1-octadecanoyl-sn-glycerol 3-phosphate + H2O => Glycerol 3-phosphate + H+ + octadecanoate (n-C18:0)  (cytoplasm)
   Genes: KIN01S_RS14425

82. glycerol-3-phosphate acyltransferase (C18:1) (G3PAT181), EC 2.3.1.15
   Glycerol 3-phosphate + cis-octadec-11-enoyl-[acyl-carrier protein] (n-C18:1) => 1-octadec-11-enoyl-sn-glycerol 3-phosphate + acyl carrier protein  (cytoplasm)
   Genes: KIN01S_RS16080 or (KIN01S_RS11305 and KIN01S_RS15810)

83. 1-octadec-7-enoyl-sn-glycerol 3-phosphate O-acyltransferase (n-C18:1) (AGPAT181), EC 2.3.1.51
   1-octadec-11-enoyl-sn-glycerol 3-phosphate + cis-octadec-11-enoyl-[acyl-carrier protein] (n-C18:1) => acyl carrier protein + 1,2-dioctadec-11-enoyl-sn-glycerol 3-phosphate  (cytoplasm)
   Genes: KIN01S_RS11475

84. CDP-diacylglycerol synthetase (n-C18:1) (DASYN181), EC 2.7.7.41
   CTP + H+ + 1,2-dioctadec-11-enoyl-sn-glycerol 3-phosphate => CDP-1,2-dioctadec-11-enoylglycerol + Diphosphate  (cytoplasm)
   Genes: KIN01S_RS01060

85. CDP-Diacylglycerol pyrophostatase (n-C18:1) (CDAPPA181), EC 3.6.1.26
   CDP-1,2-dioctadec-11-enoylglycerol + H2O => CMP + 2 H+ + 1,2-dioctadec-11-enoyl-sn-glycerol 3-phosphate  (cytoplasm)
   Genes: KIN01S_RS10140

86. Phosphatidylglycerol synthase (n-C18:1) (PGSA181), EC 2.7.8.5
   CDP-1,2-dioctadec-11-enoylglycerol + Glycerol 3-phosphate => CMP + H+ + Phosphatidylglycerophosphate (dioctadec-11-enoyl, n-C18:1)  (cytoplasm)
   Genes: KIN01S_RS17645

87. phosphatidylglycerol phosphate phosphatase (n-C18:1) (PGPP181), EC 3.1.3.27
   H2O + Phosphatidylglycerophosphate (dioctadec-11-enoyl, n-C18:1) => Phosphatidylglycerol (dioctadec-11-enoyl, n-C18:1) + phosphate  (cytoplasm)
   Genes: KIN01S_RS04465 or KIN01S_RS15270

88. Phosphatidylserine syntase (n-C18:1) (PSSA181), EC 2.7.8.8
   CDP-1,2-dioctadec-11-enoylglycerol + L-serine => CMP + H+ + phosphatidylserine (dioctadec-11-enoyl, n-C18:1)  (cytoplasm)
   Genes: KIN01S_RS06475

89. Phosphatidylserine decarboxylase (n-C18:1) (PSD181), EC 4.1.1.65
   H+ + phosphatidylserine (dioctadec-11-enoyl, n-C18:1) => CO2 + phosphatidylethanolamine (dioctadec-11-enoyl, n-C18:1)  (cytoplasm)
   Genes: KIN01S_RS10400

90. Lysophospholipase L1 (2-acylglycerophosphotidate, n-C18:1) (LPLIPAL1A181), EC 3.1.1.5
   1-octadec-11-enoyl-sn-glycerol 3-phosphate + H2O => Glycerol 3-phosphate + H+ + octadecenoate (n-C18:1)  (cytoplasm)
   Genes: KIN01S_RS14425

91. anteisopentadecanoyl-glycerol-3-phosphate O-acyltransferase (G3PATAI15), EC 2.3.1.15
   fa4coa,Anteiso-C15:0 CoA Anteisopentadecanoyl-CoA + Glycerol 3-phosphate + H+ => 1-anteisopentadecanoyl-sn-glycerol 3-phosphate (12-methyl-tetradecanoyl, anteiso-C15) + CoA  (cytoplasm)
   Genes: KIN01S_RS16080 or (KIN01S_RS15810 and KIN01S_RS11305)

92. anteisopentadecanoyl-1-acylglycerol-3-phosphate O-acyltransferase (ACOAAGPATAI15), EC 2.3.1.51
   1-anteisopentadecanoyl-sn-glycerol 3-phosphate (12-methyl-tetradecanoyl, anteiso-C15) + fa4coa,Anteiso-C15:0 CoA Anteisopentadecanoyl-CoA => CoA + H+ + 1,2-dianteisopentadecanoyl-sn-glycerol 3-phosphate (12-methyl-tetradecanoyl, anteiso-C15)  (cytoplasm)
   Genes: KIN01S_RS11475

93. anteisopentadecanoyl-phosphatidate cytidylyltransferase (DASYNAI15), EC 2.7.7.41
   CTP + H+ + 1,2-dianteisopentadecanoyl-sn-glycerol 3-phosphate (12-methyl-tetradecanoyl, anteiso-C15) => CDP-1,2-dianteisopentadecanoylglycerol (12-methyl-tetradecanoyl, anteiso-C15) + Diphosphate  (cytoplasm)
   Genes: KIN01S_RS01060

94. anteisopentadecanoyl-CDPdiacylglycerolsn-glycerol-3-phosphate 3-phosphatidyltransferase (PGSAAI15), EC 2.7.8.5
   CDP-1,2-dianteisopentadecanoylglycerol (12-methyl-tetradecanoyl, anteiso-C15) + Glycerol 3-phosphate => CMP + H+ + Phosphatidylglycerophosphate (12-methyl-tetradecanoyl, anteiso-C15)  (cytoplasm)
   Genes: KIN01S_RS17645

95. anteisopentadecanoyl-Phosphatidylglycerophosphate phosphohydrolase (PGPPAI15), EC 3.1.3.27
   H2O + Phosphatidylglycerophosphate (12-methyl-tetradecanoyl, anteiso-C15) => Phosphatidylglycerol (12-methyl-tetradecanoyl, anteiso-C15) + phosphate  (cytoplasm)
   Genes: KIN01S_RS04465 or KIN01S_RS15270

96. anteisopentadecanoyl-CDPdiacylglycerol-serine O-phosphatidyltransferase (PSSAAI15), EC 2.7.8.8
   CDP-1,2-dianteisopentadecanoylglycerol (12-methyl-tetradecanoyl, anteiso-C15) + L-serine => CMP + H+ + Phosphatidylserine (12-methyl-tetradecanoyl, anteiso-C15)  (cytoplasm)
   Genes: KIN01S_RS06475

97. anteisopentadecanoyl-phosphatidylserine decarboxylase (PSDAI15), EC 4.1.1.65
   H+ + Phosphatidylserine (12-methyl-tetradecanoyl, anteiso-C15) => CO2 + Phosphatidylethanolamine (12-methyl-tetradecanoyl, anteiso-C15)  (cytoplasm)
   Genes: KIN01S_RS10400

98. anteisoheptadecanoyl-glycerol-3-phosphate O-acyltransferase (G3PATAI17), EC 2.3.1.15
   fa12coa,Anteiso-C17:0 CoA Anteisoheptadecanoyl-CoA + Glycerol 3-phosphate => 1-anteisoheptadecanoyl-sn-glycerol 3-phosphate (14-methyl-hexadecanoyl, anteiso-C17) + CoA  (cytoplasm)
   Genes: KIN01S_RS16080 or (KIN01S_RS15810 and KIN01S_RS11305)

99. anteisoheptadecanoyl-1-acylglycerol-3-phosphate O-acyltransferase (ACOAAGPATAI17), EC 2.3.1.51
   1-anteisoheptadecanoyl-sn-glycerol 3-phosphate (14-methyl-hexadecanoyl, anteiso-C17) + fa12coa,Anteiso-C17:0 CoA Anteisoheptadecanoyl-CoA => CoA + 1,2-dianteisoheptadecanoyl-sn-glycerol 3-phosphate (14-methyl-hexadecanoyl, anteiso-C17)  (cytoplasm)
   Genes: KIN01S_RS11475